Glycolysis / Gluconeogenesis in an organism or community that the file does not name
Subsystem of gapfilled_cpd00001_c0 (C-CoMP-STC/GEM-mit1002), a genome-scale metabolic model of an organism or community that the file does not name. It holds 23 reactions and 27 genes.
The model file names no subsystems; reactions are grouped by the subsystem or pathway that their identifiers have in BiGG, VMH, KEGG or MetaCyc, so a group may be only a fragment of its pathway.

- ATP + Oxaloacetate => ADP + CO2 + Phosphoenolpyruvate in the cytosol. ATP:oxaloacetate carboxy-lyase (transphosphorylating;phosphoenolpyruvate-forming) (EC 4.1.1.49), encoded by 3851.
- 2-Phospho-D-glycerate <=> H2O + Phosphoenolpyruvate in the cytosol. 2-phospho-D-glycerate hydro-lyase (phosphoenolpyruvate-forming) (EC 4.2.1.11), encoded by 927.
- Oxaloacetate + GTP <=> CO2 + GDP + Phosphoenolpyruvate in the cytosol. GTP:oxaloacetate carboxy-lyase (adding GTP;phosphoenolpyruvate-forming) (EC 4.1.1.32), no gene assigned.
- beta-D-Glucose 6-phosphate <=> D-fructose-6-phosphate in the cytosol. beta-D-Glucose 6-phosphate ketol-isomerase (EC 5.3.1.9), encoded by 2977.
- NAD + L-Lactate <=> NADH + Pyruvate + H+ in the cytosol. (S)-Lactate:NAD+ oxidoreductase (EC 1.1.1.27), encoded by 3189 or 3602 or 3221.
- ATP + Pyruvate => ADP + Phosphoenolpyruvate + H+ in the cytosol. ATP:pyruvate 2-O-phosphotransferase (EC 2.7.1.40), encoded by 2326.
- Pyruvate + TPP + H+ => CO2 + 2-Hydroxyethyl-ThPP in the cytosol. pyruvate:thiamin diphosphate acetaldehydetransferase (decarboxylating) (EC 1.2.4.1, 2.2.1.6, 4.1.1.1), encoded by (488 and 487) or 2900.
- Lipoamide + 2-Hydroxyethyl-ThPP <=> TPP + S-Acetyldihydrolipoamide in the cytosol. 2-(alpha-Hydroxyethyl)thiamine diphosphate:lipoamide (EC 1.2.4.1), encoded by 2900.
- Acetyl-CoA + Dihydrolipoamide <=> CoA + S-Acetyldihydrolipoamide in the cytosol. acetyl-CoA:enzyme N6-(dihydrolipoyl)lysine S-acetyltransferase (EC 2.3.1.12), encoded by 2899.
- CO2 + Acetyl-CoA + H+ + 2 Reducedferredoxin <=> CoA + Pyruvate + 2 Oxidizedferredoxin in the cytosol. pyruvate:ferredoxin 2-oxidoreductase (CoA-acetylating) (EC 1.2.7.-, 1.2.7.1), no gene assigned.
- 2-Phospho-D-glycerate <=> 3-Phosphoglycerate in the cytosol. 2-Phospho-D-glycerate 2,3-phosphomutase (EC 5.4.2.1, 5.4.2.11, 5.4.2.12), encoded by 360.
- ATP + 3-Phosphoglycerate <=> ADP + 1,3-Bisphospho-D-glycerate in the cytosol. ATP:3-phospho-D-glycerate 1-phosphotransferase (EC 2.7.2.3), encoded by 841.
- NAD + Phosphate + Glyceraldehyde3-phosphate <=> NADH + H+ + 1,3-Bisphospho-D-glycerate in the cytosol. D-Glyceraldehyde-3-phosphate:NAD+ oxidoreductase(phosphorylating) (EC 1.2.1.12, 1.2.1.59), encoded by 2318.
- NADPH + H+ + 1,3-Bisphospho-D-glycerate => NADP + Phosphate + Glyceraldehyde3-phosphate in the cytosol. D-Glyceraldehyde-3-phosphate:NADP+ oxidoreductase(phosphorylating) (EC 1.2.1.13, 1.2.1.59), encoded by 2311.
- Glyceraldehyde3-phosphate <=> Glycerone-phosphate in the cytosol. D-glyceraldehyde-3-phosphate aldose-ketose-isomerase (EC 5.3.1.1), encoded by 1791.
- H2O + NADP + Glyceraldehyde3-phosphate <=> NADPH + 2 H+ + 3-Phosphoglycerate in the cytosol. D-glyceraldehyde 3-phosphate:NADP+ oxidoreductase (EC 1.2.1.9), no gene assigned.
- NAD + Ethanol <=> NADH + H+ + Acetaldehyde in the cytosol. Ethanol:NAD+ oxidoreductase (EC 1.1.1.1, 1.1.1.71), encoded by 616 or 1394 or 3149 or 358 or 1446.
- H2O + NAD + Acetaldehyde => NADH + Acetate + 2 H+ in the cytosol. Acetaldehyde:NAD+ oxidoreductase (EC 1.2.1.3, 1.2.1.5), encoded by 517 or 3212.
- ATP + CoA + Acetate => PPi + AMP + Acetyl-CoA + H+ in the cytosol. Acetate:CoA ligase (AMP-forming) (EC 6.2.1.1), encoded by 3404.
- H2O + NADP + Acetaldehyde <=> NADPH + Acetate + 2 H+ in the cytosol. Acetaldehyde:NADP+ oxidoreductase (EC 1.2.1.3, 1.2.1.4, 1.2.1.5), encoded by 2377.
- NADP + Ethanol <=> NADPH + H+ + Acetaldehyde in the cytosol. Ethanol:NADP+ oxidoreductase (EC 1.1.1.2, 1.1.1.71), no gene assigned.
- Glucose-1-phosphate <=> D-glucose-6-phosphate in the cytosol. alpha-D-Glucose 1-phosphate 1,6-phosphomutase (EC 5.4.2.2, 5.4.2.5), encoded by 1472.
- D-Glucose <=> beta-D-Glucose in the cytosol. D-glucose 1-epimerase (EC 5.1.3.3), encoded by 180.

Genes: 3851, 2900, 2326, 2318, 517, 3212, 2977, 3189, 3602, 3221, 1791, 2899, 841, 360, 616, 1394, 3149, 358, 1446, 488, 487, 927, 3404, 2311, 1472, 2377, 180